One subsystem of AGORA2 Enterococcus faecalis ERV68, a genome-scale metabolic model of Enterococcus faecalis ERV68, version 2.01: 178 reactions and 193 genes (part 2 of 2).

reaction | equation | compartment | EC | gene rule | PMID
Glycyl-L-phenylalanine transport via ABC system | ATP [cytosol] + Glycylphenylalanine [extracellular space] + Water [cytosol] => ADP [cytosol] + Glycylphenylalanine [cytosol] + proton [cytosol] + hydrogenphosphate [cytosol] | several | - | (HMPREF1338_RS11725 or HMPREF1338_RS07405) or (HMPREF1338_RS07395 or HMPREF1338_RS11715) or (HMPREF1338_RS07410 or HMPREF1338_RS11720) or (HMPREF1338_RS15420 or HMPREF1338_RS14560 or HMPREF1338_RS15415 or HMPREF1338_RS07285 or HMPREF1338_RS11700 or HMPREF1338_RS05815 or HMPREF1338_RS17675 or HMPREF1338_RS10905 or HMPREF1338_RS18800 or HMPREF1338_RS09595 or HMPREF1338_RS07130 or HMPREF1338_RS07390 or HMPREF1338_RS15265) | -
Glycyl-L-proline transport via ABC system | ATP [cytosol] + Glycylproline [extracellular space] + Water [cytosol] => ADP [cytosol] + Glycylproline [cytosol] + proton [cytosol] + hydrogenphosphate [cytosol] | several | - | (HMPREF1338_RS11725 or HMPREF1338_RS07405) or (HMPREF1338_RS11715 or HMPREF1338_RS07395) or (HMPREF1338_RS11720 or HMPREF1338_RS07410) or (HMPREF1338_RS05815 or HMPREF1338_RS15415 or HMPREF1338_RS14560 or HMPREF1338_RS11700 or HMPREF1338_RS07285 or HMPREF1338_RS10905 or HMPREF1338_RS17675 or HMPREF1338_RS15420 or HMPREF1338_RS07130 or HMPREF1338_RS07390 or HMPREF1338_RS15265 or HMPREF1338_RS18800 or HMPREF1338_RS09595) | -
Glycyl-L-tyrosine transport via ABC system | ATP [cytosol] + Glycyl-L-tyrosine [extracellular space] + Water [cytosol] => ADP [cytosol] + Glycyl-L-tyrosine [cytosol] + proton [cytosol] + hydrogenphosphate [cytosol] | several | - | (HMPREF1338_RS11725 or HMPREF1338_RS07405) or (HMPREF1338_RS07395 or HMPREF1338_RS11715) or (HMPREF1338_RS07410 or HMPREF1338_RS11720) or (HMPREF1338_RS15420 or HMPREF1338_RS17675 or HMPREF1338_RS10905 or HMPREF1338_RS15415 or HMPREF1338_RS14560 or HMPREF1338_RS05815 or HMPREF1338_RS07285 or HMPREF1338_RS11700 or HMPREF1338_RS18800 or HMPREF1338_RS09595 or HMPREF1338_RS07130 or HMPREF1338_RS07390 or HMPREF1338_RS15265) | -
Glycine Reversible Transport via Proton Symport | Glycine [extracellular space] + proton [extracellular space] <=> Glycine [cytosol] + proton [cytosol] | several | - | 1134795.3.2370_7.peg | -
guanine transport in via proton symport | Guanine [extracellular space] + proton [extracellular space] => Guanine [cytosol] + proton [cytosol] | several | - | - | -
H2O Transport via Diffusion | Water [extracellular space] <=> Water [cytosol] | several | - | - | -
Heme transport via ABC system | ATP [cytosol] + Water [cytosol] + Protoheme [extracellular space] => ADP [cytosol] + proton [cytosol] + Protoheme [cytosol] + hydrogenphosphate [cytosol] | several | 3.6.3.41 | - | -
Mercury (Hg+2) ABC transporter | ATP [cytosol] + Water [cytosol] + Hg2+ [cytosol] => ADP [cytosol] + proton [cytosol] + Hg2+ [extracellular space] + hydrogenphosphate [cytosol] | several | - | HMPREF1338_RS04825 or HMPREF1338_RS15055 or HMPREF1338_RS11105 or HMPREF1338_RS06140 | -
L-histidine reversible transport via proton symport | proton [extracellular space] + L-histidine [extracellular space] <=> proton [cytosol] + L-histidine [cytosol] | several | - | - | -
Hydroxymethylpyrimidine transport via ABC | 4-Amino-5-hydroxymethyl-2-methylpyrimidine [extracellular space] + ATP [cytosol] + Water [cytosol] => 4-Amino-5-hydroxymethyl-2-methylpyrimidine [cytosol] + ADP [cytosol] + proton [cytosol] + hydrogenphosphate [cytosol] | several | - | 1134795.3.346_26.peg or 1134795.3.347_29.peg or 1134795.3.348_28.peg | -
Hypoxanthine Transport | Hypoxanthine [extracellular space] <=> Hypoxanthine [cytosol] | several | - | HMPREF1338_RS06760 or HMPREF1338_RS18010 | -
L-isoleucine reversible transport via proton symport | proton [extracellular space] + L-isoleucine [extracellular space] <=> proton [cytosol] + L-isoleucine [cytosol] | several | - | HMPREF1338_RS19555 | -
Transport of L-Isoleucine  via Sodium Symport | L-isoleucine [extracellular space] + Sodium [extracellular space] => L-isoleucine [cytosol] + Sodium [cytosol] | several | - | 1134795.3.3052_27.peg | -
Lactulose transport via proton symport | proton [extracellular space] + Lactulose [extracellular space] <=> proton [cytosol] + Lactulose [cytosol] | several | - | - | -
lactose transport via ABC system (import) | ATP [cytosol] + Water [cytosol] + Lactose [extracellular space] => ADP [cytosol] + proton [cytosol] + Lactose [cytosol] + hydrogenphosphate [cytosol] | several | - | - | -
L-leucine reversible transport via proton symport | proton [extracellular space] + L-leucine [extracellular space] <=> proton [cytosol] + L-leucine [cytosol] | several | - | HMPREF1338_RS19555 | -
Transport of L-Leucine via Sodium Symport | L-leucine [extracellular space] + Sodium [extracellular space] => L-leucine [cytosol] + Sodium [cytosol] | several | - | 1134795.3.3052_27.peg | -
L-lysine reversible transport via proton symport | proton [extracellular space] + L-lysine [extracellular space] <=> proton [cytosol] + L-lysine [cytosol] | several | - | 1134795.3.3055_28.peg or 1134795.3.3056_27.peg | -
L-Lactate Reversible Transport via Proton Symport | proton [extracellular space] + L-lactate [extracellular space] <=> proton [cytosol] + L-lactate [cytosol] | several | - | - | -
maltohexaose transport via ABC system | ATP [cytosol] + Water [cytosol] + Maltohexaose [extracellular space] => ADP [cytosol] + proton [cytosol] + Maltohexaose [cytosol] + hydrogenphosphate [cytosol] | several | - | HMPREF1338_RS17160 or HMPREF1338_RS17155 or HMPREF1338_RS17165 | -
Maltotriose transport via ABC system | ATP [cytosol] + Water [cytosol] + maltotriose [extracellular space] => ADP [cytosol] + proton [cytosol] + maltotriose [cytosol] + hydrogenphosphate [cytosol] | several | 3.6.3 | HMPREF1338_RS17160 and HMPREF1338_RS17155 and HMPREF1338_RS17165 and unknown gene | -
maltose transport via ABC system | ATP [cytosol] + Water [cytosol] + Maltose [extracellular space] => ADP [cytosol] + proton [cytosol] + Maltose [cytosol] + hydrogenphosphate [cytosol] | several | 3.6.3.19 | (HMPREF1338_RS18755 and HMPREF1338_RS18750 and HMPREF1338_RS18760) or HMPREF1338_RS11855 or (HMPREF1338_RS17165 and HMPREF1338_RS17160 and HMPREF1338_RS17155) | -
maltose transport via PEP:Pyr PTS | Maltose [extracellular space] + Phosphoenolpyruvate [cytosol] => Maltose 6-phosphate [cytosol] + Pyruvate [cytosol] | several | - | (HMPREF1338_RS06335 or HMPREF1338_RS05430) and HMPREF1338_RS08655 and (HMPREF1338_RS05430 or HMPREF1338_RS06335) and unknown gene | -
L-malate reversible transport via proton symport | proton [extracellular space] + L-malate [extracellular space] <=> proton [cytosol] + L-malate [cytosol] | several | - | - | -
mannose transport via ABC transporter | ATP [cytosol] + Water [cytosol] + D-Mannose [extracellular space] => ADP [cytosol] + proton [cytosol] + D-Mannose [cytosol] + hydrogenphosphate [cytosol] | several | - | - | -
D-mannose transport via PEP:Pyr PTS | D-Mannose [extracellular space] + Phosphoenolpyruvate [cytosol] => D-Mannose 6-phosphate [cytosol] + Pyruvate [cytosol] | several | - | (HMPREF1338_RS05405 or HMPREF1338_RS09335) or (HMPREF1338_RS08655 and (HMPREF1338_RS09340 or HMPREF1338_RS05400) and (HMPREF1338_RS09345 or HMPREF1338_RS13160 or HMPREF1338_RS05390 or HMPREF1338_RS0103625 or HMPREF1338_RS05395) and unknown gene and (HMPREF1338_RS05395 or HMPREF1338_RS09350)) | -
L-methionyl-L-alanine transport via ABC system | ATP [cytosol] + Water [cytosol] + L-methionyl-L-alanine [extracellular space] => ADP [cytosol] + proton [cytosol] + L-methionyl-L-alanine [cytosol] + hydrogenphosphate [cytosol] | several | - | (HMPREF1338_RS11725 or HMPREF1338_RS07405) or (HMPREF1338_RS11715 or HMPREF1338_RS07395) or (HMPREF1338_RS07410 or HMPREF1338_RS11720) or (HMPREF1338_RS15420 or HMPREF1338_RS05815 or HMPREF1338_RS15415 or HMPREF1338_RS07285 or HMPREF1338_RS11700 or HMPREF1338_RS14560 or HMPREF1338_RS10905 or HMPREF1338_RS17675 or HMPREF1338_RS18800 or HMPREF1338_RS09595 or HMPREF1338_RS07130 or HMPREF1338_RS07390 or HMPREF1338_RS15265) | -
D-methionine transport via ABC system | ATP [cytosol] + Water [cytosol] + D-Methionine [extracellular space] => ADP [cytosol] + proton [cytosol] + D-Methionine [cytosol] + hydrogenphosphate [cytosol] | several | - | (HMPREF1338_RS18360 or HMPREF1338_RS07850 or HMPREF1338_RS11980 or WP_002359679.1) and (HMPREF1338_RS11985 or HMPREF1338_RS18365) and unknown gene | -
L-methionine S-oxide transport via ABC system | ATP [cytosol] + Water [cytosol] + L-Methionine Sulfoxide [extracellular space] => ADP [cytosol] + proton [cytosol] + L-Methionine Sulfoxide [cytosol] + hydrogenphosphate [cytosol] | several | - | (HMPREF1338_RS11985 or HMPREF1338_RS18365) and unknown gene and (HMPREF1338_RS18360 or HMPREF1338_RS07850 or HMPREF1338_RS11980 or WP_002359679.1) | -
L-methionine R-oxide transport via ABC system | ATP [cytosol] + Water [cytosol] + L-methionine-R-sulfoxide [extracellular space] => ADP [cytosol] + proton [cytosol] + L-methionine-R-sulfoxide [cytosol] + hydrogenphosphate [cytosol] | several | - | (WP_002359679.1 or HMPREF1338_RS11980 or HMPREF1338_RS18360 or HMPREF1338_RS07850) and unknown gene and (HMPREF1338_RS18365 or HMPREF1338_RS11985) | -
L-methionine transport via ABC system | ATP [cytosol] + Water [cytosol] + L-methionine [extracellular space] => ADP [cytosol] + proton [cytosol] + L-methionine [cytosol] + hydrogenphosphate [cytosol] | several | - | 1134795.3.2367_23.peg or 1134795.3.2815_24.peg or 1134795.3.2823_28.peg or 1134795.3.2825_26.peg or 1134795.3.797_25.peg or 1134795.3.798_24.peg or 1134795.3.799_23.peg | -
Menaquinone Secretion/ Uptake (Menaquinone 8) | Menaquinone 8 [cytosol] <=> Menaquinone 8 [extracellular space] | several | - | - | -
mannitol transport via PEP:Pyr PTS | D-Mannitol [extracellular space] + Phosphoenolpyruvate [cytosol] => D-Mannitol 1-phosphate [cytosol] + Pyruvate [cytosol] | several | - | (HMPREF1338_RS13005 or HMPREF1338_RS12990) and unknown gene and (HMPREF1338_RS12980 or HMPREF1338_RS13000) and (HMPREF1338_RS12980 or HMPREF1338_RS13000) and HMPREF1338_RS08655 | -
manganese transport via ABC system | ATP [cytosol] + Water [cytosol] + Mn2+ [extracellular space] => ADP [cytosol] + proton [cytosol] + Mn2+ [cytosol] + hydrogenphosphate [cytosol] | several | 3.6.3.35 | (HMPREF1338_RS18330 or HMPREF1338_RS15110) and unknown gene and (HMPREF1338_RS18335 or HMPREF1338_RS15115) and (HMPREF1338_RS18340 or HMPREF1338_RS15120) | -
manganese transport in via proton symport | proton [extracellular space] + Mn2+ [extracellular space] => proton [cytosol] + Mn2+ [cytosol] | several | - | HMPREF1338_RS05015 or HMPREF1338_RS17690 | -
Menaquinone 7 secretion | Menaquinone 7 [cytosol] => Menaquinone 7 [extracellular space] | several | - | - | -
Transport of Thf, Extracellular | 5-Methyltetrahydrofolate [cytosol] => 5-Methyltetrahydrofolate [extracellular space] | several | - | - | -
Nicotinic acid transport in via ABC transporter | ATP [cytosol] + Water [cytosol] + Nicotinate [extracellular space] => ADP [cytosol] + proton [cytosol] + Nicotinate [cytosol] + hydrogenphosphate [cytosol] | several | - | 1134795.3.1580.peg | -
Sodium Proton Antiporter (H:Na Is 1:1) | proton [extracellular space] + Sodium [cytosol] <=> proton [cytosol] + Sodium [extracellular space] | several | - | (HMPREF1338_RS10620 or HMPREF1338_RS04405) or ((WP_002363118.1 or WP_002383673.1) and (HMPREF1338_RS10620 or HMPREF1338_RS04405)) | -
Transport of Ammonium ion | Ammonium [extracellular space] <=> Ammonium [cytosol] | several | 3.2.1.18 | - | -
NMN permease | NMN [extracellular space] => NMN [cytosol] | several | - | 1134795.3.925_8.peg | -
O2 transport in via diffusion | O2 [extracellular space] => O2 [cytosol] | several | - | - | -
Lead (Pb+2) ABC transporter | ATP [cytosol] + Water [cytosol] + Lead [cytosol] => ADP [cytosol] + proton [cytosol] + Lead [extracellular space] + hydrogenphosphate [cytosol] | several | - | HMPREF1338_RS04825 or HMPREF1338_RS11105 or HMPREF1338_RS15055 or HMPREF1338_RS06140 | -
phosphate transport via ABC system | ATP [cytosol] + Water [cytosol] + hydrogenphosphate [extracellular space] => ADP [cytosol] + proton [cytosol] + 2 hydrogenphosphate [cytosol] | several | 3.6.3.27 | (HMPREF1338_RS09760 or HMPREF1338_RS09765) and (HMPREF1338_RS10005 or HMPREF1338_RS09745) and HMPREF1338_RS09750 and HMPREF1338_RS09755 | -
Transport of Orthophosphate | proton [extracellular space] + hydrogenphosphate [extracellular space] <=> proton [cytosol] + hydrogenphosphate [cytosol] | several | 3.2.1.18 | HMPREF1338_RS13870 | -
Pantothenate transport via ECF transporter | ATP [cytosol] + Water [cytosol] + (R)-Pantothenate [extracellular space] => ADP [cytosol] + proton [cytosol] + hydrogenphosphate [cytosol] + (R)-Pantothenate [cytosol] | several | - | - | -
Diphosphate export via proton symport | proton [cytosol] + Diphosphate [cytosol] => proton [extracellular space] + Diphosphate [extracellular space] | several | - | HMPREF1338_RS13870 | -
L-proline transport via ABC system | ATP [cytosol] + Water [cytosol] + L-proline [extracellular space] => ADP [cytosol] + proton [cytosol] + hydrogenphosphate [cytosol] + L-proline [cytosol] | several | - | HMPREF1338_RS08860 or HMPREF1338_RS08855 | -
Putrescine-ABC transport | ATP [cytosol] + Water [cytosol] + Putrescine [extracellular space] => ADP [cytosol] + proton [cytosol] + hydrogenphosphate [cytosol] + Putrescine [cytosol] | several | 3.6.3.31 | unknown gene and (HMPREF1338_RS12485 or HMPREF1338_RS16535) and (HMPREF1338_RS12470 or HMPREF1338_RS16530) and unknown gene and (HMPREF1338_RS12475 or HMPREF1338_RS16520) and (HMPREF1338_RS16525 or HMPREF1338_RS12480) and unknown gene | -
Pyridoxamine transport via ECF transporter | ATP [cytosol] + Water [cytosol] + Pyridoxamine [extracellular space] => ADP [cytosol] + proton [cytosol] + hydrogenphosphate [cytosol] + Pyridoxamine [cytosol] | several | - | - | -
Pyridoxine transport via ECF transporter | ATP [cytosol] + Water [cytosol] + Pyridoxine [extracellular space] => ADP [cytosol] + proton [cytosol] + hydrogenphosphate [cytosol] + Pyridoxine [cytosol] | several | - | - | -
Pyridoxal transport via ECF transporter | ATP [cytosol] + Water [cytosol] + Pyridoxal [extracellular space] => ADP [cytosol] + proton [cytosol] + hydrogenphosphate [cytosol] + Pyridoxal [cytosol] | several | - | - | -
Ubiquinone-8 uptake via ABC transporter | ATP [cytosol] + Water [cytosol] + Ubiquinone-8 [extracellular space] => ADP [cytosol] + proton [cytosol] + hydrogenphosphate [cytosol] + Ubiquinone-8 [cytosol] | several | - | - | -
beta-glucuronidase reaction product export R406 | R406 [cytosol] => R406 [extracellular space] | several | - | - | -
R788 (Fostamatinib) transport in via proton symport | proton [extracellular space] + R788 (Fostamatinib) [extracellular space] => proton [cytosol] + R788 (Fostamatinib) [cytosol] | several | - | - | -
riboflavin transport in via proton symport | proton [extracellular space] + Riboflavin [extracellular space] => proton [cytosol] + Riboflavin [cytosol] | several | - | HMPREF1338_RS10780 | -
Postulated Transport Reaction | Riboflavin [extracellular space] <=> Riboflavin [cytosol] | several | - | 1134795.3.1462.peg | -
salicin transport via PEP:Pyr PTS | Phosphoenolpyruvate [cytosol] + Salicin [extracellular space] => Pyruvate [cytosol] + Salicin 6-phosphate [cytosol] | several | - | HMPREF1338_RS08655 and (HMPREF1338_RS10465 or HMPREF1338_RS04705 or HMPREF1338_RS04280) and (HMPREF1338_RS10465 or HMPREF1338_RS04705 or HMPREF1338_RS04280) and unknown gene and (HMPREF1338_RS10465 or HMPREF1338_RS04280 or HMPREF1338_RS04705) | -
D sorbitol transport via PEPPyr PTS | Phosphoenolpyruvate [cytosol] + D-glucitol [extracellular space] => Pyruvate [cytosol] + D-Sorbitol 6-phosphate [cytosol] | several | - | HMPREF1338_RS08655 and HMPREF1338_RS05295 and unknown gene and HMPREF1338_RS05300 and HMPREF1338_RS05305 | -
L-serine reversible transport via proton symport | proton [extracellular space] + L-serine [extracellular space] <=> proton [cytosol] + L-serine [cytosol] | several | - | - | -
sulfate transport in via proton symport | proton [extracellular space] + sulfate [extracellular space] <=> proton [cytosol] + sulfate [cytosol] | several | - | HMPREF1338_RS11770 or WP_002383353.1 | -
spermidine transport via ABC system | ATP [cytosol] + Water [cytosol] + Spermidine [extracellular space] => ADP [cytosol] + proton [cytosol] + hydrogenphosphate [cytosol] + Spermidine [cytosol] | several | 3.6.3.31 | (HMPREF1338_RS16535 or HMPREF1338_RS12485) and unknown gene and (HMPREF1338_RS12475 or HMPREF1338_RS16520) and unknown gene and (HMPREF1338_RS12470 or HMPREF1338_RS16530) and (HMPREF1338_RS12480 or HMPREF1338_RS16525) and unknown gene | -
succinate transport via proton symport | proton [extracellular space] + Succinate [extracellular space] <=> proton [cytosol] + Succinate [cytosol] | several | - | - | -
sucrose transport via PEP:Pyr PTS | Phosphoenolpyruvate [cytosol] + Sucrose [extracellular space] => Pyruvate [cytosol] + Sucrose 6-phosphate [cytosol] | several | 2.7.1.69 | unknown gene and (HMPREF1338_RS10495 or HMPREF1338_RS14810 or HMPREF1338_RS13905) and (HMPREF1338_RS10495 or HMPREF1338_RS14810 or HMPREF1338_RS13905) and HMPREF1338_RS08655 | -
Tetrahydrofolate secretion | 5,6,7,8-Tetrahydrofolate [cytosol] => 5,6,7,8-Tetrahydrofolate [extracellular space] | several | - | - | -
thiamine transport via ABC system | ATP [cytosol] + Water [cytosol] + Thiamin [extracellular space] => ADP [cytosol] + proton [cytosol] + hydrogenphosphate [cytosol] + Thiamin [cytosol] | several | - | 1134795.3.659.peg | -
Thiamine Transport in via Proton Antiport | proton [cytosol] + Thiamin [extracellular space] <=> proton [extracellular space] + Thiamin [cytosol] | several | - | HMPREF1338_RS13600 | -
L-threonine reversible transport via proton symport | proton [extracellular space] + L-threonine [extracellular space] <=> proton [cytosol] + L-threonine [cytosol] | several | - | - | -
Trimethylamine N-oxide transport via proton symport, reversible | proton [extracellular space] + Trimethylamine N-oxide [extracellular space] <=> proton [cytosol] + Trimethylamine N-oxide [cytosol] | several | - | - | -
Trimethylamine transport via proton symport, reversible | proton [extracellular space] + trimethylamine [extracellular space] <=> proton [cytosol] + trimethylamine [cytosol] | several | - | - | -
trehalose transport via PEP:Pyr PTS | Phosphoenolpyruvate [cytosol] + Trehalose [extracellular space] => Pyruvate [cytosol] + alpha,alpha-Trehalose 6-phosphate [cytosol] | several | 2.7.1.69 | unknown gene and HMPREF1338_RS18710 and HMPREF1338_RS18710 and HMPREF1338_RS08655 | -
L-tryptophan reversible transport via proton symport | proton [extracellular space] + L-tryptophan [extracellular space] <=> proton [cytosol] + L-tryptophan [cytosol] | several | - | - | -
Tyramine transport in via proton symport reversible | proton [extracellular space] + Tyramine [extracellular space] <=> proton [cytosol] + Tyramine [cytosol] | several | - | - | -
L-tyrosine reversible transport via proton symport | proton [extracellular space] + L-tyrosine [extracellular space] <=> proton [cytosol] + L-tyrosine [cytosol] | several | - | 1134795.3.1029.peg | -
uracil transport in via proton symport | proton [extracellular space] + uracil [extracellular space] => proton [cytosol] + uracil [cytosol] | several | - | HMPREF1338_RS13600 or (HMPREF1338_RS09930 or WP_002357410.1) | -
L-valine reversible transport via proton symport | proton [extracellular space] + L-valine [extracellular space] <=> proton [cytosol] + L-valine [cytosol] | several | - | HMPREF1338_RS19555 | -
L-Valine Transport in via Sodium Symport | Sodium [extracellular space] + L-valine [extracellular space] => Sodium [cytosol] + L-valine [cytosol] | several | - | 1134795.3.3052_27.peg | -
xanthine transport in via proton symport | proton [extracellular space] + Xanthine [extracellular space] => proton [cytosol] + Xanthine [cytosol] | several | - | 1134795.3.2051.peg | -
zinc transport via ABC system | ATP [cytosol] + Water [cytosol] + Zinc [extracellular space] => ADP [cytosol] + proton [cytosol] + hydrogenphosphate [cytosol] + Zinc [cytosol] | several | 3.6.3.5 | HMPREF1338_RS18770 and HMPREF1338_RS18780 and HMPREF1338_RS18775 | -
Major Facilitator (Mfs) Tcdb:2.A.18.6.3 | L-glutamate [extracellular space] + Sodium [extracellular space] => L-glutamate [cytosol] + Sodium [cytosol] | several | - | HMPREF1338_RS12885 | -
Major Facilitator(MFS) TCDB:2.A.1.14.6 | Chloride [extracellular space] <=> Chloride [cytosol] | several | - | - | -
7-Aminoclonazepam transport, reversible, hypothetical reaction | 7-Aminoclonazepam [extracellular space] <=> 7-Aminoclonazepam [cytosol] | several | - | - | -
7-Amino Nitrozepam transport, reversible, hypothetical reaction | 7-Amino Nitrozepam [extracellular space] <=> 7-Amino Nitrozepam [cytosol] | several | - | - | -
Chloramphenicol transport, reversible, hypothetical reaction | Chloramphenicol [extracellular space] <=> Chloramphenicol [cytosol] | several | - | - | -
Clonazepam transport, reversible, hypothetical reaction | Clonazepam [extracellular space] <=> Clonazepam [cytosol] | several | - | - | -
Nitrosochloramphenicol transport, reversible, hypothetical reaction | Nitrosochloramphenicol [extracellular space] <=> Nitrosochloramphenicol [cytosol] | several | - | - | -
Nitrazepam transport, reversible, hypothetical reaction | Nitrazepam, Benzalin, Neozepam [extracellular space] <=> Nitrazepam, Benzalin, Neozepam [cytosol] | several | - | - | -
Copper transport via ABC system | ATP [cytosol] + Cu2+ [extracellular space] + Water [cytosol] => ADP [cytosol] + Cu2+ [cytosol] + proton [cytosol] + hydrogenphosphate [cytosol] | several | 3.6.3.4 | HMPREF1338_RS04825 or HMPREF1338_RS15055 or HMPREF1338_RS11105 or HMPREF1338_RS06140 or HMPREF1338_RS04415 or WP_002361337.1 | -
Copper export via ATPase | ATP [cytosol] + Cu2+ [cytosol] + Water [cytosol] => ADP [cytosol] + Cu2+ [extracellular space] + proton [cytosol] + hydrogenphosphate [cytosol] | several | 3.6.3, 3.6.3.4 | WP_002361337.1 or HMPREF1338_RS04415 or HMPREF1338_RS06140 or HMPREF1338_RS11105 or HMPREF1338_RS15055 or HMPREF1338_RS04825 | -
H+/K+ Gastric/Non-Gastric P-ATPase And ABC ATPase | ATP [cytosol] + Water [cytosol] + potassium [extracellular space] => ADP [cytosol] + proton [extracellular space] + potassium [cytosol] + hydrogenphosphate [cytosol] | several | 3.6.3.10, 3.6.3.12 | HMPREF1338_RS12405 or HMPREF1338_RS12400 or HMPREF1338_RS12410 | -
potassium transport via uniport reversible (facilitated diffusion) | potassium [extracellular space] <=> potassium [cytosol] | several | - | - | -
potassium proton antiporter irreversible | proton [extracellular space] + potassium [cytosol] => proton [cytosol] + potassium [extracellular space] | several | - | HMPREF1338_RS04400 or HMPREF1338_RS05965 | -
ammonium transport out via K+ antiport | potassium [cytosol] + Ammonium [extracellular space] => potassium [extracellular space] + Ammonium [cytosol] | several | - | HMPREF1338_RS12125 | -
magnesium transport via ABC system | ATP [cytosol] + Water [cytosol] + magnesium [extracellular space] => ADP [cytosol] + proton [cytosol] + magnesium [cytosol] + hydrogenphosphate [cytosol] | several | 3.6.3.2 | - | -
magnesium transport in/out via permease (no H+) | magnesium [cytosol] <=> magnesium [extracellular space] | several | - | HMPREF1338_RS06485 | -
D-ribose transport out via ABC system | ATP [cytosol] + Water [cytosol] + D-ribose [cytosol] => ADP [cytosol] + proton [cytosol] + hydrogenphosphate [cytosol] + D-ribose [extracellular space] | several | - | unknown genes and HMPREF1338_RS18035 | -
D-ribose transport via ABC system | ATP [cytosol] + Water [cytosol] + D-ribose [extracellular space] => ADP [cytosol] + proton [cytosol] + hydrogenphosphate [cytosol] + D-ribose [cytosol] | several | 3.6.3.17 | unknown genes and HMPREF1338_RS18035) or HMPREF1338_RS18030 | -

Subsystem: Transport, extracellular